Fatty acid metabolism in an organism or community that the file does not name
Subsystem of Model Exported from COBRA Toolbox (emilpaulitz/PCM), a genome-scale metabolic model of an organism or community that the file does not name. It holds 4 reactions and 2 genes.

1. malonyl-CoA:[acyl-carrier-protein] S-malonyltransferase, EC 2.3.1.39, 2.3.1.85, 2.3.1.86, 2.3.1.-
   [FA0705] CoA 3:1;O2 [Malonyl-Coenzyme A] + holo-[acyl-carrier-protein] => Malonyl-acyl-carrier-protein + CoA  (chloroplast)
   Genes: ATZin9_2G30570

2. malonyl-CoA:[acyl-carrier-protein] S-malonyltransferase (reversible), EC 2.3.1.39, 2.3.1.85, 2.3.1.86, 2.3.1.-
   Malonyl-acyl-carrier-protein + CoA => [FA0705] CoA 3:1;O2 [Malonyl-Coenzyme A] + holo-[acyl-carrier-protein]  (chloroplast)
   Genes: ATZin9_2G30570

3. Acyl-[acyl-carrier-protein]:malonyl-[acyl-carrier-protein] C-acyltransferase (decarboxylating) (reversible)
   [FA0706] 4:0-acp [Acetoacetyl-(acyl-carrier-protein)] + holo-[acyl-carrier-protein] + CO2, carbon dioxide => H+, proton + Malonyl-acyl-carrier-protein + Acetyl-[acyl-carrier protein]  (chloroplast)
   Genes: ATZin9_5G45040

4. Acyl-[acyl-carrier-protein]:malonyl-[acyl-carrier-protein] C-acyltransferase (decarboxylating)
   H+, proton + Malonyl-acyl-carrier-protein + Acetyl-[acyl-carrier protein] => [FA0706] 4:0-acp [Acetoacetyl-(acyl-carrier-protein)] + holo-[acyl-carrier-protein] + CO2, carbon dioxide  (chloroplast)
   Genes: ATZin9_5G45040

Genes: ATZin9_2G30570, ATZin9_5G45040